One subsystem of Path2Models BMID000000142839, a genome-scale metabolic model of Bacillus amyloliquefaciens Y2: 1 reaction and 1 gene.
The model assigns no subsystems; reactions are grouped by the KEGG pathway of their KEGG reaction, so a group may be only a fragment of its pathway. Arrows are two-way because the pipeline did not curate directions.

reaction | equation | compartment | EC | gene rule | PMID
R08034 | 2,4-Diamino-6-nitrotoluene <=> 2,4-Diamino-6-hydroxylaminotoluene | intracellular | 1.12.7.2, 1.12.99.6, 1.2.7.1, 1.2.7.4, 1.2.99.2, 2.1.1.245 | MUS_4393 | -

Subsystem: Nitrotoluene degradation